Fatty Acid Biosynthesis (SMP0429810)

Organism: Citrobacter youngae ATCC 29220
Category: Metabolite Pathway / Metabolic
Propagated by homology from SMP0000919

Summary:
The fatty acid biosynthesis starts from acetyl-CoA reacting either with a holo-[acp] through a 3-oxoacyl-[acp] synthase 3 resulting in an acetyl-[acp] or react with hydrogen carbonate through an ATP driven acetyl-CoA carboxylase resulting in a malonyl-CoA. Malonyl-CoA reacts with a holo-acp] through a malonyl-CoA-ACP transacylase resulting in a malonyl-[acp]. This compound can react with a KASI protein resulting in an acetyl-[acp]. A malonyl-[acp] can also react with an acetyl-[acp] through KASI and KASII or with acetyl-CoA through a beta-ketoacyl-ACP synthase to produce an acetoacetyl-[acp]. An acetoacetyl-[acp] is also known as a 3-oxoacyl-[acp]. A 3-oxoacyl-[acp] is reduced through a NDPH mediated 3-oxoacyl-[acp] reductase resulting in a (3R)-3-hydroxyacyl-[acp] (R3 hydroxydecanoyl-[acp]) which can either join the fatty acid metabolism, be dehydrated by an 3R-hydroxymyristoyl-[acp] dehydratase to produce a trans-2-enoyl-[acp] or be dehydrated by a hydroxydecanoyl-[acp] to produce a trans-delta2 decenoyl-[acp]. Trans-2-enoyl-[acp] is reduced by a NADH driven enoyl-[acp] reductase resulting in a 2,3,4-saturated fatty acyl-[acp]. This product then reacts with malonyl-[acp] through KASI and KASII resulting in a holo-acyl carrier protein and a 3- oxoacyl-[acp]. Trans-delta2 decenoyl-[acp] reacts with a 3-hydroxydecanoyl-[acp] dehydrase producing a cis-delta 3-decenoyl-ACP. This product then reacts with KASI to produce a 3-oxo-cis-delta5-dodecenoyl-[acp], which in turn is reduced by a NADPH driven 3-oxoacyl-[acp] resulting in a 3R-hydroxy cis delta5-dodecenoyl-acp. This product is dehydrated by a (3R)-hydroxymyristoyl-[acp] dehydratase resulting in a trans-delta 3- cis-delta 5-dodecenoyl-[acp] which in turn is reduced by a NADH driven enoyl-[acp] reductase resulting in a cis-delta5-dodecenoyl-acp which becomes a metabolite of fatty acid metabolism